Path2Models BMID000000141719: Phenylalanine metabolism
Organism: Bifidobacterium longum subsp. infantis (strain 157F)
6 reactions and 4 genes.
The model assigns no subsystems; reactions are grouped by the KEGG pathway of their KEGG reaction, so a group may be only a fragment of its pathway. Arrows are two-way because the pipeline did not curate directions.

- 2-oxoglutarate + L-phenylalanine <=> keto-phenylpyruvate + L-glutamate in the intracellular. L-Phenylalanine:2-oxoglutarate aminotransferase (EC 2.6.1.1, 2.6.1.24, 2.6.1.42, 2.6.1.5, 2.6.1.57, 2.6.1.58, 2.6.1.60, 2.6.1.7, 2.6.1.9), encoded by BLIF_1351 or BLIF_0951.
- H2O + NAD(+) + L-phenylalanine <=> H(+) + NADH(2-) + NH4(+) + keto-phenylpyruvate in the intracellular. L-phenylalanine:NAD+ oxidoreductase (deaminating) (EC 1.4.1.20, 1.4.1.9), encoded by BLIF_0951 or BLIF_1351.
- H(+) + NADH(2-) + 3-oxoadipyl-CoA(5-) <=> 3-hydroxyadipyl-CoA + NAD(+) in the intracellular. (S)-3-hydroxyacyl-CoA:NAD+ oxidoreductase (EC 1.1.1.157, 1.1.1.35), encoded by BLIF_1433.
- H(+) + NADH(2-) + acetyl-CoA(4-) <=> CoA + acetaldehyde + NAD(+) in the intracellular. acetaldehyde:NAD+ oxidoreductase (CoA-acetylating) (EC 1.2.1.10), encoded by BLIF_1753.
- H2O + dioxygen + L-phenylalanine <=> NH4(+) + keto-phenylpyruvate + hydrogen peroxide in the intracellular. L-Phenylalanine:oxygen oxidoreductase (deaminating) (EC 1.4.3.2), encoded by BLIF_0951 or BLIF_1351.
- pyruvate + L-phenylalanine <=> keto-phenylpyruvate + L-alanine zwitterion in the intracellular. L-phenylalanine:pyruvate aminotransferase (EC 2.6.1.58), encoded by BLIF_0951 or BLIF_1351.

Genes: BLIF_1351, BLIF_0951, BLIF_1433, BLIF_1753